L_lactis_310 (DriesClose/Validation-PaRMMoSaHN): 4-ethylphenol degradation (anaerobic)
Organism: an organism or community that the file does not name
19 reactions and 2 genes.

reaction | equation | compartment | EC | gene rule | PMID
Succinyl-CoA:acetyl-CoA C-acyltransferase | CoA + 3-Oxoadipyl-CoA => Acetyl-CoA + Succinyl-CoA | cytosol | 2.3.1.9, 2.3.1.16 | MAHDIM_08525 or MAHDIM_10125 | -
acetyl-CoA:propanoyl-CoA 2-C-acetyltransferase | Acetyl-CoA + Propionyl-CoA <=> CoA + 2-Methylacetoacetyl-CoA | cytosol | 2.3.1.9, 2.3.1.16 | MAHDIM_08525 or MAHDIM_10125 | -
butanoyl-CoA:acetyl-CoA C-butanoyltransferase | Acetyl-CoA + Butyryl-CoA <=> CoA + 3-Oxohexanoyl-CoA | cytosol | 2.3.1.9, 2.3.1.16 | MAHDIM_08525 or MAHDIM_10125 | -
Octanoyl-CoA:acetyl-CoA C-acyltransferase | Acetyl-CoA + Octanoyl-CoA <=> CoA + 3-Oxodecanoyl-CoA | cytosol | 2.3.1.9, 2.3.1.16 | MAHDIM_08525 or MAHDIM_10125 | -
myristoyl-CoA:acetylCoA C-myristoyltransferase | Acetyl-CoA + Myristoyl-CoA <=> CoA + 3-Oxopalmitoyl-CoA | cytosol | 2.3.1.9, 2.3.1.16 | MAHDIM_08525 or MAHDIM_10125 | -
Decanoyl-CoA:acetyl-CoA C-acyltransferase | Acetyl-CoA + Decanoyl-CoA <=> CoA + 3-Oxododecanoyl-CoA | cytosol | 2.3.1.9, 2.3.1.16 | MAHDIM_08525 or MAHDIM_10125 | -
Hexanoyl-CoA:acetyl-CoA C-acyltransferase | Acetyl-CoA + Hexanoyl-CoA <=> CoA + 3-Oxooctanoyl-CoA | cytosol | 2.3.1.9, 2.3.1.16 | MAHDIM_08525 or MAHDIM_10125 | -
rxn03796 | CoA + Benzoyl acetyl-CoA <=> H+ + Acetyl-CoA + Benzoyl-CoA | cytosol | 2.3.1.9, 2.3.1.16 | MAHDIM_08525 or MAHDIM_10125 | -
Acyl-CoA:acetyl-CoA C-acyltransferase | Acetyl-CoA + Acyl-CoA <=> CoA + 3-Oxoacyl-CoA | cytosol | 2.3.1.9, 2.3.1.16 | MAHDIM_08525 or MAHDIM_10125 | -
Lauroyl-CoA:acetyl-CoA C-acyltransferase | Acetyl-CoA + Lauroyl-CoA <=> CoA + 3-Oxotetradecanoyl-CoA | cytosol | 2.3.1.9, 2.3.1.16 | MAHDIM_08525 or MAHDIM_10125 | -
rxn07681 | Acetyl-CoA + OPC6-CoA <=> CoA + 3-Oxo-OPC8-CoA | cytosol | 2.3.1.9, 2.3.1.16 | MAHDIM_08525 or MAHDIM_10125 | -
rxn07685 | Acetyl-CoA + OPC4-CoA <=> CoA + 3-Oxo-OPC6-CoA | cytosol | 2.3.1.9, 2.3.1.16 | MAHDIM_08525 or MAHDIM_10125 | -
rxn07689 | Acetyl-CoA + (+)-7-Isojasmonic acid CoA <=> CoA + 3-Oxo-OPC4-CoA | cytosol | 2.3.1.9, 2.3.1.16 | MAHDIM_08525 or MAHDIM_10125 | -
rxn07727 | Acetyl-CoA + (4Z,7Z,10Z,13Z,16Z,19Z)-Docosahexaenoyl-CoA <=> CoA + (6Z,9Z,12Z,15Z,18Z,21Z)-3-Oxotetracosahexa-6,9,12,15,18,21-enoyl-CoA | cytosol | 2.3.1.9, 2.3.1.16 | MAHDIM_08525 or MAHDIM_10125 | -
rxn07743 | Acetyl-CoA + (4Z,7Z,10Z,13Z,16Z)-Docosapentaenoyl-CoA <=> CoA + (6Z,9Z,12Z,15Z,18Z)-3-Oxotetracosapenta-6,9,12,15,18-enoyl-CoA | cytosol | 2.3.1.9, 2.3.1.16 | MAHDIM_08525 or MAHDIM_10125 | -
7-methyl-3-oxo-6-octenoyl-CoA:acetyl-CoA C-acyltransferase | CoA + 7-Methyl-3-oxo-6-octenoyl-CoA <=> Acetyl-CoA + 5-Methylhex-4-enoyl-CoA | cytosol | 2.3.1.9, 2.3.1.16 | MAHDIM_08525 or MAHDIM_10125 | -
3-methylcrotonyl-CoA:acetyl-CoA C-acyltransferase | CoA + 5-Methyl-3-oxo-4-hexenoyl-CoA <=> H+ + Acetyl-CoA + Dimethylacryloyl-CoA | cytosol | 2.3.1.9, 2.3.1.16 | MAHDIM_08525 or MAHDIM_10125 | -
acetyl-CoA C-acyltransferase, putative / 3-ketoacyl-CoA thiolase, putative | CoA + 3alpha,7alpha-Dihydroxy-5beta-24-oxocholestanoyl-CoA => Propionyl-CoA + Chenodeoxyglycocholoyl-CoA | cytosol | 2.3.1.9, 2.3.1.16 | MAHDIM_08525 or MAHDIM_10125 | -
3-ketoacyl-CoA thiolase | CoA + 3-Oxostearoyl-CoA => H+ + Acetyl-CoA + Palmitoyl-CoA | cytosol | 2.3.1.9, 2.3.1.16 | MAHDIM_08525 or MAHDIM_10125 | -

Genes: MAHDIM_08525, MAHDIM_10125